Path2Models BMID000000142118: Isoquinoline alkaloid biosynthesis
Organism: Sinorhizobium meliloti GR4
2 reactions and 7 genes.
The model assigns no subsystems; reactions are grouped by the KEGG pathway of their KEGG reaction, so a group may be only a fragment of its pathway. Arrows are two-way because the pipeline did not curate directions.

1. L-tyrosine:2-oxoglutarate aminotransferase, EC 2.6.1.1, 2.6.1.5, 2.6.1.57, 2.6.1.9
   2-oxoglutarate + L-tyrosine zwitterion <=> 3-(4-hydroxyphenyl)pyruvate + L-glutamate  (intracellular)
   Genes: C770_GR4Chr2430 or C770_GR4Chr3382 or C770_GR4Chr1056 or C770_GR4Chr2774 or C770_GR4Chr3363 or C770_RS19865 or C770_GR4Chr0315

2. L-Tyrosine:oxygen oxidoreductase (deaminating), EC 1.4.3.2
   H(+) + H2O + dioxygen + L-tyrosine zwitterion <=> H(+) + NH4(+) + 3-(4-hydroxyphenyl)pyruvate + hydrogen peroxide  (intracellular)
   Genes: C770_GR4Chr0315 or C770_GR4Chr1056 or C770_GR4Chr2430 or C770_GR4Chr2774 or C770_GR4Chr3363 or C770_GR4Chr3382 or C770_RS19865